Stanieria-Cyanosphaera (paromita98/RECONSTRUCTION-OF-GENOME-SCALE-METABOLIC-MODEL): valproate beta-oxidation
Organism: Stanieria cyanosphaera
45 reactions.

1. Succinyl-CoA:acetyl-CoA C-acyltransferase (rxn00598_c0), EC 2.3.1.9, 2.3.1.16
   CoA + 3-Oxoadipyl-CoA => Acetyl-CoA + Succinyl-CoA  (cytosol)

2. acetyl-CoA:propanoyl-CoA 2-C-acetyltransferase (rxn00676_c0), EC 2.3.1.9, 2.3.1.16
   Acetyl-CoA + Propionyl-CoA <=> CoA + 2-Methylacetoacetyl-CoA  (cytosol)

3. butanoyl-CoA:acetyl-CoA C-butanoyltransferase (rxn00874_c0), EC 2.3.1.9, 2.3.1.16
   Acetyl-CoA + Butyryl-CoA <=> CoA + 3-Oxohexanoyl-CoA  (cytosol)

4. (S)-Hydroxyhexanoyl-CoA:NAD+ oxidoreductase (rxn03249_c0), EC 1.1.1.35
   NAD + (S)-Hydroxyhexanoyl-CoA <=> H+ + NADH + 3-Oxohexanoyl-CoA  (cytosol)

5. Octanoyl-CoA:acetyl-CoA C-acyltransferase (rxn02680_c0), EC 2.3.1.9, 2.3.1.16
   Acetyl-CoA + Octanoyl-CoA <=> CoA + 3-Oxodecanoyl-CoA  (cytosol)

6. (S)-Hydroxydecanoyl-CoA:NAD+ oxidoreductase (rxn03244_c0), EC 1.1.1.35
   NAD + (S)-Hydroxydecanoyl-CoA <=> H+ + NADH + 3-Oxodecanoyl-CoA  (cytosol)

7. myristoyl-CoA:acetylCoA C-myristoyltransferase (rxn02804_c0), EC 2.3.1.9, 2.3.1.16
   Acetyl-CoA + Myristoyl-CoA <=> CoA + 3-Oxopalmitoyl-CoA  (cytosol)

8. (S)-3-Hydroxyhexadecanoyl-CoA:NAD+ oxidoreductase (rxn03239_c0), EC 1.1.1.35
   NAD + (S)-3-Hydroxyhexadecanoyl-CoA <=> H+ + NADH + 3-Oxopalmitoyl-CoA  (cytosol)

9. Decanoyl-CoA:acetyl-CoA C-acyltransferase (rxn03243_c0), EC 2.3.1.9, 2.3.1.16
   Acetyl-CoA + Decanoyl-CoA <=> CoA + 3-Oxododecanoyl-CoA  (cytosol)

10. (S)-3-Hydroxydodecanoyl-CoA:NAD+ oxidoreductase (rxn03242_c0), EC 1.1.1.35
   NAD + (S)-3-Hydroxydodecanoyl-CoA <=> H+ + NADH + 3-Oxododecanoyl-CoA  (cytosol)

11. Hexanoyl-CoA:acetyl-CoA C-acyltransferase (rxn03248_c0), EC 2.3.1.9, 2.3.1.16
   Acetyl-CoA + Hexanoyl-CoA <=> CoA + 3-Oxooctanoyl-CoA  (cytosol)

12. (S)-Hydroxyoctanoyl-CoA:NAD+ oxidoreductase (rxn03246_c0), EC 1.1.1.35
   NAD + (S)-Hydroxyoctanoyl-CoA <=> H+ + NADH + 3-Oxooctanoyl-CoA  (cytosol)

13. rxn03796 (rxn03796_c0), EC 2.3.1.9, 2.3.1.16
   CoA + Benzoyl acetyl-CoA <=> H+ + Acetyl-CoA + Benzoyl-CoA  (cytosol)

14. Acyl-CoA:acetyl-CoA C-acyltransferase (rxn05831_c0), EC 2.3.1.9, 2.3.1.16
   Acetyl-CoA + Acyl-CoA <=> CoA + 3-Oxoacyl-CoA  (cytosol)

15. (3S)-3-Hydroxyacyl-CoA:NAD+ oxidoreductase (rxn06037_c0), EC 1.1.1.35
   NAD + (S)-3-Hydroxyacyl-CoA <=> H+ + NADH + 3-Oxoacyl-CoA  (cytosol)

16. Lauroyl-CoA:acetyl-CoA C-acyltransferase (rxn06510_c0), EC 2.3.1.9, 2.3.1.16
   Acetyl-CoA + Lauroyl-CoA <=> CoA + 3-Oxotetradecanoyl-CoA  (cytosol)

17. (S)-3-Hydroxytetradecanoyl-CoA:NAD+ oxidoreductase (rxn06777_c0), EC 1.1.1.35
   H+ + NADH + 3-Oxotetradecanoyl-CoA => NAD + (S)-3-Hydroxytetradecanoyl-CoA  (cytosol)

18. rxn07681 (rxn07681_c0), EC 2.3.1.9, 2.3.1.16
   Acetyl-CoA + OPC6-CoA <=> CoA + 3-Oxo-OPC8-CoA  (cytosol)

19. rxn07680 (rxn07680_c0), EC 1.1.1.35
   NAD + 3-Hydroxy-OPC8-CoA <=> H+ + NADH + 3-Oxo-OPC8-CoA  (cytosol)

20. rxn07685 (rxn07685_c0), EC 2.3.1.9, 2.3.1.16
   Acetyl-CoA + OPC4-CoA <=> CoA + 3-Oxo-OPC6-CoA  (cytosol)

21. rxn07684 (rxn07684_c0), EC 1.1.1.35
   NAD + 3-Hydroxy-OPC6-CoA <=> H+ + NADH + 3-Oxo-OPC6-CoA  (cytosol)

22. rxn07689 (rxn07689_c0), EC 2.3.1.9, 2.3.1.16
   Acetyl-CoA + (+)-7-Isojasmonic acid CoA <=> CoA + 3-Oxo-OPC4-CoA  (cytosol)

23. rxn07688 (rxn07688_c0), EC 1.1.1.35
   NAD + 3-Hydroxy-OPC4-CoA <=> H+ + NADH + 3-Oxo-OPC4-CoA  (cytosol)

24. rxn07727 (rxn07727_c0), EC 2.3.1.9, 2.3.1.16
   Acetyl-CoA + (4Z,7Z,10Z,13Z,16Z,19Z)-Docosahexaenoyl-CoA <=> CoA + (6Z,9Z,12Z,15Z,18Z,21Z)-3-Oxotetracosahexa-6,9,12,15,18,21-enoyl-CoA  (cytosol)

25. rxn07743 (rxn07743_c0), EC 2.3.1.9, 2.3.1.16
   Acetyl-CoA + (4Z,7Z,10Z,13Z,16Z)-Docosapentaenoyl-CoA <=> CoA + (6Z,9Z,12Z,15Z,18Z)-3-Oxotetracosapenta-6,9,12,15,18-enoyl-CoA  (cytosol)

26. 7-methyl-3-oxo-6-octenoyl-CoA:acetyl-CoA C-acyltransferase (rxn07880_c0), EC 2.3.1.9, 2.3.1.16
   CoA + 7-Methyl-3-oxo-6-octenoyl-CoA <=> Acetyl-CoA + 5-Methylhex-4-enoyl-CoA  (cytosol)

27. 3-methylcrotonyl-CoA:acetyl-CoA C-acyltransferase (rxn07884_c0), EC 2.3.1.9, 2.3.1.16
   CoA + 5-Methyl-3-oxo-4-hexenoyl-CoA <=> H+ + Acetyl-CoA + Dimethylacryloyl-CoA  (cytosol)

28. Butanoyl-CoA:oxygen 2-oxidoreductase (rxn00872_c0), EC 1.3.8.1
   Crotonyl-CoA + FADH2 => H+ + FAD + Butyryl-CoA  (cytosol)

29. Butanoate:CoA ligase (AMP-forming) (rxn00873_c0), EC 6.2.1.3
   ATP + CoA + Butyrate => PPi + H+ + AMP + Butyryl-CoA  (cytosol)

30. (S)-3-Hydroxybutanoyl-CoA:NAD+ oxidoreductase (rxn01451_c0), EC 1.1.1.35
   NAD + (S)-3-Hydroxybutyryl-CoA <=> H+ + NADH + Acetoacetyl-CoA  (cytosol)

31. 2-Methylpropanoyl-CoA:oxygen 2,3-oxidoreductase (rxn01923_c0), EC 1.3.8.1
   O2 + 2 Isobutyryl-CoA => 2 H2O + 2 Methacrylyl-CoA  (cytosol)

32. 3-Hydroxypropionyl-CoA hydro-lyase (rxn02181_c0), EC 4.2.1.116
   3-Hydroxypropanoyl-CoA <=> H2O + Acrylyl-CoA  (cytosol)

33. Hexanoyl-CoA:(acceptor) 2,3-oxidoreductase (rxn03251_c0), EC 1.3.8.1
   H+ + FAD + Hexanoyl-CoA <=> FADH2 + (2E)-Hexenoyl-CoA  (cytosol)

34. 3alpha,7alpha,24-trihydroxy-5beta-cholestanoyl-CoA:NAD+ oxidoreductase (rxn03287_c0), EC 1.1.1.35
   NAD + 3alpha,7alpha,24-Trihydroxy-5beta-cholestanoyl-CoA <=> H+ + NADH + 3alpha,7alpha-Dihydroxy-5beta-24-oxocholestanoyl-CoA  (cytosol)

35. acetyl-CoA C-acyltransferase, putative / 3-ketoacyl-CoA thiolase, putative (rxn03288_c0), EC 2.3.1.9, 2.3.1.16
   CoA + 3alpha,7alpha-Dihydroxy-5beta-24-oxocholestanoyl-CoA => Propionyl-CoA + Chenodeoxyglycocholoyl-CoA  (cytosol)

36. 3alpha,7alpha,12alpha,24-tetrahydroxy-5beta-cholestanoyl-CoA:NAD+ oxidoreductase (rxn03289_c0), EC 1.1.1.35
   NAD + 3alpha,7alpha,12alpha,24-Tetrahydroxy-5beta-cholestanoyl-CoA <=> H+ + NADH + 3alpha,7alpha,12alpha-Trihydroxy-5beta-24-oxocholestanoyl-CoA  (cytosol)

37. 3alpha,7alpha,12alpha,24-tetrahydroxy-5beta-cholestanoyl-CoA:NAD+ oxidoreductase (rxn15495_c0), EC 1.1.1.35
   NAD + (24R,25R)-3alpha,7alpha,12alpha,24-Tetrahydroxy-5beta-cholestan-26- oyl-CoA <=> H+ + NADH + 3alpha,7alpha,12alpha-Trihydroxy-5beta-24-oxocholestanoyl-CoA  (cytosol)

38. (3S)-3-Hydroxyacyl-CoA:NAD+ oxidoreductase (rxn03860_c0), EC 1.1.1.35
   NAD + (Hydroxymethylphenyl)succinyl-CoA <=> H+ + NADH + Benzoylsuccinyl-CoA  (cytosol)

39. (S)-3-hydroxyacyl-CoA:NAD+ oxidoreductase (rxn04750_c0), EC 1.1.1.35
   H+ + NADH + 3-Oxoadipyl-CoA => NAD + (3S)-3-Hydroxyadipyl-CoA  (cytosol)

40. 3-hydroxy-5-methylhex-4-enoyl-CoA:NAD+ oxidoreductase (rxn07883_c0), EC 1.1.1.35
   NAD + 3-Hydroxy-5-methylhex-4-enoyl-CoA <=> H+ + NADH + 5-Methyl-3-oxo-4-hexenoyl-CoA  (cytosol)

41. 3-hydroxyacyl-CoA dehydrogenase (3-oxooctadecanoyl-CoA) (rxn08700_c0), EC 1.1.1.35
   NAD + (S)-3-Hydroxyoctadecanoyl-CoA => H+ + NADH + 3-Oxostearoyl-CoA  (cytosol)

42. 3-ketoacyl-CoA thiolase (rxn08767_c0), EC 2.3.1.9, 2.3.1.16
   CoA + 3-Oxostearoyl-CoA => H+ + Acetyl-CoA + Palmitoyl-CoA  (cytosol)

43. 3-Hydroxy-2-methylpropanoate:NAD+ oxidoreductase (rxn15510_c0), EC 1.1.1.31
   NAD + (2R)-3-hydroxy-2-methylpropanoate <=> H+ + NADH + (2S)-2-methyl-3-oxopropanoate  (cytosol)

44. 2-methyl-branched-chain-acyl-CoA:NAD+ 2-oxidoreductase (rxn02267_c0), EC 1.3.8.5, 1.3.1.52
   H+ + NADH + Tiglyl-CoA => NAD + 2-Methylbutyryl-CoA  (cytosol)

45. (S)-2-methylbutanoyl-CoA:oxygen 2,3-oxidoreductase (rxn02268_c0), EC 1.3.8.1
   O2 + 2 2-Methylbutyryl-CoA => 2 H2O + 2 Tiglyl-CoA  (cytosol)